A KEGG organism pathway
Organism: Chlamydia psittaci VS225 (Prokaryotes > Bacteria > Chlamydiota > Chlamydia)
Derived from the reference map by orthology, which does not show that the pathway is active here.

Genes
B600_1059: hhH-GPD superbase excision DNA repair family protein [K10773; EC 3.2.2.-, 4.2.99.18]
ung (B600_1125): uracil-DNA glycosylase [K03648; EC 3.2.2.27]
mutY (B600_0455): A/G-specific adenine glycosylase [K03575; EC 3.2.2.31]
B600_0280: DNA-3-methyladenine glycosylase family protein [K03652; EC 3.2.2.21]
B600_0015: apurinic endonuclease family protein [K01151; EC 3.1.21.2]
recJ (B600_0216): single-stranded-DNA-specific exonuclease RecJ [K07462; EC 3.1.-.-]
ligA (B600_0707): DNA ligase, NAD-dependent [K01972; EC 6.5.1.2]

Name of this pathway: Base excision repair - Chlamydia psittaci VS225
KEGG pathway cpsv03410
Class: Genetic Information Processing > Replication and repair
